MEint283_SEED_model (celawson87/reverseEcology): Pyrimidine metabolism
Organism: an organism or community that the file does not name
15 reactions and 17 genes.
The model file names no subsystems; reactions are grouped by the subsystem or pathway that their identifiers have in BiGG, VMH, KEGG or MetaCyc, so a group may be only a fragment of its pathway.

1. ATP:deoxyuridine 5'-phosphotransferase, EC 2.7.1.21
   Deoxyuridine + ATP <-> dUMP + ADP  (cytosol_0)
   Genes: kb|g.261688.CDS.140

2. dUTP nucleotidohydrolase, EC 3.6.1.23
   dUTP + H2O -> PPi + dUMP  (cytosol_0)
   Genes: kb|g.261688.CDS.123

3. ATP:thymidine 5'-phosphotransferase, EC 2.7.1.21
   ATP + Thymidine <-> dTMP + ADP  (cytosol_0)
   Genes: kb|g.261688.CDS.140

4. ATP:dTMP phosphotransferase, EC 2.7.4.9
   ATP + dTMP <-> dTDP + ADP  (cytosol_0)
   Genes: kb|g.261688.CDS.466

5. (S)-Dihydroorotate:oxygen oxidoreductase, EC 1.3.99.11
   S-Dihydroorotate + O2 -> Orotate + H2O2  (cytosol_0)
   Genes: kb|g.261688.CDS.204 and unknown gene

6. Orotidine-5'-phosphate:pyrophosphate phosphoribosyltransferase, EC 2.4.2.10
   Orotate + PRPP -> PPi + Orotidylic acid  (cytosol_0)
   Genes: kb|g.261688.CDS.471

7. Orotidine-5'-phosphate carboxy-lyase, EC 4.1.1.23
   H+ + Orotidylic acid -> UMP + CO2  (cytosol_0)
   Genes: kb|g.261688.CDS.161

8. (S)-Dihydroorotate amidohydrolase, EC 3.5.2.3
   H2O + S-Dihydroorotate <-> H+ + N-Carbamoyl-L-aspartate  (cytosol_0)
   Genes: kb|g.261688.CDS.201

9. Thymidine:orthophosphate deoxyribosyltransferase, EC 2.4.2.4
   H+ + Thymidine + Phosphate <-> Thymine + deoxyribose-1-phosphate  (cytosol_0)
   Genes: kb|g.261688.CDS.398

10. deoxyuridine:orthophosphate 2-deoxy-D-ribosyltransferase, EC 2.4.2.4
   Deoxyuridine + H+ + Phosphate <-> Uracil + deoxyribose-1-phosphate  (cytosol_0)
   Genes: kb|g.261688.CDS.404

11. UMP:pyrophosphate phosphoribosyltransferase, EC 2.4.2.9
   Uracil + PRPP -> UMP + PPi  (cytosol_0)
   Genes: kb|g.261688.CDS.199 and kb|g.261688.CDS.199

12. Uracil hydro-lyase (adding D-ribose 5-phosphate), EC 4.2.1.70
   Uracil + ribose-5-phosphate -> H2O + Pseudouridine 5'-phosphate  (cytosol_0)
   Genes: (kb|g.261688.CDS.358 and kb|g.261688.CDS.370) or unknown genes and kb|g.261688.CDS.343 and unknown genes

13. Carbon-dioxide:L-glutamine amido-ligase (ADP-forming,, EC 6.3.5.5
   2 ATP + H2O + L-Glutamine + H2CO3 -> H+ + Phosphate + Carbamoylphosphate + L-Glutamate + 2 ADP  (cytosol_0)
   Genes: kb|g.261688.CDS.202 and kb|g.261688.CDS.203

14. Carbamoyl-phosphate:L-aspartate carbamoyltransferase, EC 2.1.3.2
   L-Aspartate + Carbamoylphosphate -> 2 H+ + Phosphate + N-Carbamoyl-L-aspartate  (cytosol_0)
   Genes: kb|g.261688.CDS.200

15. TRDR, EC 1.8.1.9
   trdox + H+ + NADPH <-> NADP + trdrd  (cytosol_0)
   Genes: kb|g.261688.CDS.641